One subsystem of Lactobacillus plantarum strain P14 (Tjmoutinho/Lactobacillus), a genome-scale metabolic model of Lactiplantibacillus plantarum: 13 reactions and 17 genes.
The model file names no subsystems; reactions are grouped by the subsystem or pathway that their identifiers have in BiGG, VMH, KEGG or MetaCyc, so a group may be only a fragment of its pathway.

1. Xylitol:NAD+ 2-oxidoreductase (D-xylulose-forming), EC 1.1.1.9
   NAD + Xylitol <-> NADH + H+ + D-Lyxulose  (cytosol)
   Genes: 1590_._351_._peg_._478

2. D-xylose aldose-ketose-isomerase, EC 5.3.1.5
   Xylose <-> D-Lyxulose  (cytosol)
   Genes: 1590_._351_._peg_._2414

3. ATP:D-ribulose 5-phosphotransferase, EC 2.7.1.16, 2.7.1.47
   ATP + D-Ribulose <-> ADP + H+ + D-Ribulose5-phosphate  (cytosol)
   Genes: 1590_._351_._peg_._1411 or 1590_._351_._peg_._1612

4. UTP:alpha-D-glucose-1-phosphate uridylyltransferase, EC 2.7.7.9
   UTP + Glucose-1-phosphate <-> PPi + UDP-glucose  (cytosol)
   Genes: 1590_._351_._peg_._2699

5. rxn05122, EC 3.2.1.67
   H2O + Digalacturonate <-> 2 D-Galacturonate  (cytosol)
   Genes: 1590_._351_._peg_._1473

6. 2-Dehydro-3-deoxy-D-gluconate:NAD+ 5-oxidoreductase, EC 1.1.1.125, 1.1.1.127
   NAD + 2-keto-3-deoxygluconate <-> NADH + H+ + 2,5-Diketo-3-deoxy-D-gluconate  (cytosol)
   Genes: 1590_._351_._peg_._1368 or 1590_._351_._peg_._1368

7. ATP:L-xylulose 1-phosphotransferase, EC 2.7.1.5
   ATP + L-Lyxulose <-> ADP + H+ + L-Xylulose 1-phosphate  (cytosol)
   Genes: 1590_._351_._peg_._1437

8. L-xylulose 1-phosphate glycolaldehyde-lyase (glycerone-phosphate-forming), EC 4.1.2.19
   L-Xylulose 1-phosphate <-> Glycerone-phosphate + Glycolaldehyde  (cytosol)
   Genes: 1590_._351_._peg_._1406 or 1590_._351_._peg_._2297

9. L-Arabitol:NADP+ 1-oxidoreductase, EC 1.1.1.21
   NADP + L-Lyxitol <-> NADPH + H+ + L-Arabinose  (cytosol)
   Genes: 1590_._351_._peg_._1281 or 1590_._351_._peg_._1634

10. L-Arabinose aldose-ketose-isomerase, EC 5.3.1.4
   L-Arabinose <-> L-Ribulose  (cytosol)
   Genes: 1590_._351_._peg_._1409 or 1590_._351_._peg_._3097

11. ATP:L-ribulose 5-phosphotransferase, EC 2.7.1.16
   ATP + L-Ribulose <-> ADP + H+ + L-ribulose-5-phosphate  (cytosol)
   Genes: 1590_._351_._peg_._1411

12. L-ribulose-5-phosphate 4-epimerase, EC 5.1.3.4
   L-ribulose-5-phosphate <-> D-Xylulose5-phosphate  (cytosol)
   Genes: 1590_._351_._peg_._1410

13. L-ribulose-5-phosphate 3-epimerase, EC 5.-.-.-, 5.1.3.1, 5.1.3.22
   L-ribulose-5-phosphate <-> L-Xylulose 5-phosphate  (cytosol)
   Genes: 1590_._351_._peg_._1356 or 1590_._351_._peg_._2763

Subsystem: Pentose and glucuronate interconversions